A KEGG organism pathway
Organism: Edwardsiella piscicida C07-087 (Prokaryotes > Bacteria > Enterobacteria > Edwardsiella)
The steps and any description are KEGG's general ones. This genome's genes are matched to them by orthology.

## Interactions and regulation (reference wiring, genes placed by orthology)
- Key: -> activation, -| inhibition, => induced expression, =| repressed expression, --- binding, -+- dissociation, ..> indirect effect, -/- lost interaction, ... state change.
- ETAC_13565 [iscS] -> ETAC_08510 [TST]
- ETAC_13565 [iscS] -> ETAC_00090 [tusA]
- ETAC_00090 [tusA] -> ETAC_15445 [tusD]
- ETAC_15445 [tusD] -> ETAC_15440 [tusC]; ETAC_06075 [tusE]
- ETAC_06075 [tusE] -> mnmA (binding/association)
- ETAC_11075 [moaD] -> moaE
- ETAC_11285 [ynjE] is linked to ETAC_13565 [iscS] (relation type not given)
- ETAC_15435 [tusB] -> ETAC_15440 [tusC]

## Genes
- ETAC_13565: cysteine desulfurase [K04487; EC 2.8.1.7]
- ETAC_08510: 3-mercaptopyruvate sulfurtransferase [K01011; EC 2.8.1.1, 2.8.1.2]
- ETAC_00090: sulfur transfer protein SirA [K04085; EC 2.8.1.-]
- ETAC_15435: tRNA 5-methylaminomethyl-2-thiouridine synthase TusB [K07237]
- ETAC_15440: tRNA 5-methylaminomethyl-2-thiouridine synthase TusC [K07236]
- ETAC_15445: tRNA 5-methylaminomethyl-2-thiouridine synthase TusD [K07235; EC 2.8.1.-]
- [EC:2.8.1.-]
- ETAC_06075: tRNA 2-thiouridine synthesizing protein E [K11179; EC 2.8.1.-]
- mnmA (ETAC_09755): tRNA-specific 2-thiouridylase MnmA [K00566; EC 2.8.1.13]
- moaE (ETAC_11070): molybdopterin guanine dinucleotide biosynthesis protein MoaE [K03635; EC 2.8.1.12]
- moaA (ETAC_11085): molybdenum cofactor biosynthesis protein [K03639; EC 4.1.99.22]
- ETAC_11075: Molybdenum cofactor biosynthesis protein D; Molybdopterin converting factor subunit 1 [K03636]
- ETAC_11285: Putative thiosulfate sulfurtransferase YnjE [K21028; EC 2.8.1.11]
- ETAC_05530: Molybdopterin biosynthesis protein
- ETAC_11080: Molybdenum cofactor biosynthesis protein

Name of this pathway: Sulfur relay system - Edwardsiella piscicida C07-087
KEGG pathway etc04122
Class: Genetic Information Processing > Folding, sorting and degradation
